Peptide metabolism in Escherichia coli P0299483 3
Subsystem of AGORA2 Escherichia coli P0299483 3, a genome-scale metabolic model of Escherichia coli P0299483 3, version 2.01. It holds 18 reactions and 8 genes.

reaction | equation | compartment | EC | gene rule | PMID
Hydrolysis of L-alanyl-L-aspartate | L-alanyl-L-aspartate + H2O ⇌ L-alanine + L-aspartate | cytosol | 3.4.11.23 | ECP02994833_RS21215 or ECP02994833_RS00635 or ECP02994833_RS10220 or ECP02994833_RS17275 or ECP02994833_RS20775 or ECP02994833_RS17795 or ECP02994833_RS09560 or (ECP02994833_RS17795 or ECP02994833_RS00415) | -
Hydrolysis of L-alanyl-L-glutamine | L-alanyl-L-glutamine + H2O ⇌ L-alanine + L-glutamine | cytosol | 3.4.11.23 | ECP02994833_RS21215 or ECP02994833_RS00635 or ECP02994833_RS10220 or ECP02994833_RS17275 or ECP02994833_RS20775 or ECP02994833_RS17795 or ECP02994833_RS09560 or (ECP02994833_RS00415 or ECP02994833_RS17795) | -
Hydrolysis of L-alanyl-L-glutamate | L-alanyl-L-glutamate + H2O ⇌ L-alanine + L-glutamate | cytosol | 3.4.11.23 | ECP02994833_RS21215 or ECP02994833_RS00635 or ECP02994833_RS10220 or ECP02994833_RS17275 or ECP02994833_RS20775 or ECP02994833_RS17795 or ECP02994833_RS09560 or (ECP02994833_RS17795 or ECP02994833_RS00415) | -
Hydrolysis of L-alanylglycine | L-alanylglycine + H2O ⇌ L-alanine + Glycine | cytosol | 3.4.11.23 | ECP02994833_RS21215 or ECP02994833_RS00635 or ECP02994833_RS10220 or ECP02994833_RS17275 or ECP02994833_RS20775 or ECP02994833_RS17795 or ECP02994833_RS09560 or (ECP02994833_RS17795 or ECP02994833_RS00415) | -
Hydrolysis of L-alanyl-L-histidine | L-alanyl-L-histidine + H2O ⇌ L-alanine + L-histidine | cytosol | 3.4.11.23 | ECP02994833_RS21215 or ECP02994833_RS00635 or ECP02994833_RS10220 or ECP02994833_RS17275 or ECP02994833_RS20775 or ECP02994833_RS17795 or ECP02994833_RS09560 or (ECP02994833_RS17795 or ECP02994833_RS00415) | -
Hydrolysis of L-alanyl-L-leucine | L-alanyl-L-leucine + H2O ⇌ L-alanine + L-leucine | cytosol | 3.4.11.23 | ECP02994833_RS21215 or ECP02994833_RS00635 or ECP02994833_RS10220 or ECP02994833_RS17275 or ECP02994833_RS20775 or ECP02994833_RS17795 or ECP02994833_RS09560 or (ECP02994833_RS17795 or ECP02994833_RS00415) | -
Hydrolysis of L-alanyl-L-threonine | L-alanyl-L-threonine + H2O ⇌ L-alanine + L-threonine | cytosol | 3.4.11.23 | ECP02994833_RS21215 or ECP02994833_RS00635 or ECP02994833_RS10220 or ECP02994833_RS17275 or ECP02994833_RS20775 or ECP02994833_RS17795 or ECP02994833_RS09560 or (ECP02994833_RS17795 or ECP02994833_RS00415) | -
Hydrolysis of L-methionyl-L-alanine | H2O + L-methionyl-L-alanine ⇌ L-alanine + L-methionine | cytosol | 3.4.11.23 | ECP02994833_RS21215 or ECP02994833_RS00635 or ECP02994833_RS10220 or ECP02994833_RS17275 or ECP02994833_RS20775 or ECP02994833_RS17795 or ECP02994833_RS09560 or (ECP02994833_RS17795 or ECP02994833_RS00415) | -
Hydrolysis of Glycyl-L-methionine | Glycyl-L-methionine + H2O ⇌ Glycine + L-methionine | cytosol | 3.4.11.23 | ECP02994833_RS21215 or ECP02994833_RS00635 or ECP02994833_RS10220 or ECP02994833_RS17275 or ECP02994833_RS20775 or ECP02994833_RS17795 or ECP02994833_RS09560 or (ECP02994833_RS17795 or ECP02994833_RS00415) | -
Hydrolysis of Glycyl-L-asparagine | Glycyl-L-asparagine + H2O ⇌ L-asparagine + Glycine | cytosol | 3.4.11.23 | ECP02994833_RS21215 or ECP02994833_RS00635 or ECP02994833_RS10220 or ECP02994833_RS17275 or ECP02994833_RS20775 or ECP02994833_RS17795 or ECP02994833_RS09560 or (ECP02994833_RS17795 or ECP02994833_RS00415) | -
Hydrolysis of Glycyl-L-aspartate | Glycyl-L-aspartate + H2O ⇌ L-aspartate + Glycine | cytosol | 3.4.11.23 | ECP02994833_RS21215 or ECP02994833_RS00635 or ECP02994833_RS10220 or ECP02994833_RS17275 or ECP02994833_RS20775 or ECP02994833_RS17795 or ECP02994833_RS09560 or (ECP02994833_RS00415 or ECP02994833_RS17795) | -
Hydrolysis of Glycyl-L-glutamine | Glycyl-L-glutamine + H2O ⇌ L-glutamine + Glycine | cytosol | 3.4.11.23 | ECP02994833_RS21215 or ECP02994833_RS00635 or ECP02994833_RS10220 or ECP02994833_RS17275 or ECP02994833_RS20775 or ECP02994833_RS17795 or ECP02994833_RS09560 or (ECP02994833_RS17795 or ECP02994833_RS00415) | -
Hydrolysis of Glycyl-L-glutamate | Glycyl-L-glutamate + H2O ⇌ L-glutamate + Glycine | cytosol | 3.4.11.23 | ECP02994833_RS21215 or ECP02994833_RS00635 or ECP02994833_RS10220 or ECP02994833_RS17275 or ECP02994833_RS20775 or ECP02994833_RS17795 or ECP02994833_RS09560 or (ECP02994833_RS00415 or ECP02994833_RS17795) | -
Hydrolysis of Glycylleucine | Glycylleucine + H2O ⇌ Glycine + L-leucine | cytosol | 3.4.11.2 | ECP02994833_RS21215 or ECP02994833_RS00635 or ECP02994833_RS10220 or ECP02994833_RS17275 or ECP02994833_RS20775 or ECP02994833_RS17795 or ECP02994833_RS09560 or (ECP02994833_RS17795 or ECP02994833_RS00415) | -
Hydrolysis of Glycylphenylalanine | Glycylphenylalanine + H2O ⇌ Glycine + L-phenylalanine | cytosol | 3.4.11.2 | ECP02994833_RS21215 or ECP02994833_RS00635 or ECP02994833_RS10220 or ECP02994833_RS17275 or ECP02994833_RS20775 or ECP02994833_RS17795 or ECP02994833_RS09560 or (ECP02994833_RS17795 or ECP02994833_RS00415) | -
Hydrolysis of Prolylglycine | Glycylproline + H2O ⇌ Glycine + L-proline | cytosol | 3.4.13.18 | ECP02994833_RS21215 or ECP02994833_RS00635 or ECP02994833_RS10220 or ECP02994833_RS17275 or ECP02994833_RS20775 or ECP02994833_RS17795 or ECP02994833_RS09560 or (ECP02994833_RS17795 or ECP02994833_RS00415) | -
Hydrolysis of Glycyl-L-tyrosine | Glycyl-L-tyrosine + H2O ⇌ Glycine + L-tyrosine | cytosol | 3.4.11.23 | ECP02994833_RS21215 or ECP02994833_RS00635 or ECP02994833_RS10220 or ECP02994833_RS17275 or ECP02994833_RS20775 or ECP02994833_RS17795 or ECP02994833_RS09560 or (ECP02994833_RS17795 or ECP02994833_RS00415) | -
Gly-Cys aminopeptidase | Gly-Cys + H2O → L-cysteine + Glycine | cytosol | - | ECP02994833_RS21215 or ECP02994833_RS00635 or ECP02994833_RS10220 or ECP02994833_RS17275 or ECP02994833_RS20775 or ECP02994833_RS17795 or ECP02994833_RS09560 or (ECP02994833_RS17795 or ECP02994833_RS00415) | -

Genes: ECP02994833_RS21215, ECP02994833_RS00635, ECP02994833_RS10220, ECP02994833_RS17275, ECP02994833_RS20775, ECP02994833_RS17795, ECP02994833_RS09560, ECP02994833_RS00415